Transport reactions in Homo sapiens (part 3 of 21)
Subsystem of blankName (saracardoso/Metabolic_Models), a genome-scale metabolic model of Homo sapiens. It holds 4034 reactions and 586 genes.

309. MAR06117
   glutathionyl-leukotriene C4 [cytosol] + HCO3- [cytosol] + reverse triiodthyronine [extracellular] => glutathionyl-leukotriene C4 [extracellular] + HCO3- [extracellular] + reverse triiodthyronine [cytosol]
   Genes: SLCO1A2 and SLCO1B3
   Evidence: PMID 14579113, 11076396 Closed in the default model.

310. MAR06118
   HCO3- [cytosol] + reverse triiodthyronine [extracellular] + S-glutathionyl-2-4-dinitrobenzene [cytosol] => HCO3- [extracellular] + reverse triiodthyronine [cytosol] + S-glutathionyl-2-4-dinitrobenzene [extracellular]
   Genes: SLCO1A2 and SLCO1B3
   Evidence: PMID 14579113, 11076396 Closed in the default model.

311. MAR06119
   HCO3- [cytosol] + reverse triiodthyronine [extracellular] + S-glutathionyl-ethacrynic acid [cytosol] => HCO3- [extracellular] + reverse triiodthyronine [cytosol] + S-glutathionyl-ethacrynic acid [extracellular]
   Genes: SLCO1A2 and SLCO1B3
   Evidence: PMID 14579113, 11076396 Closed in the default model.

312. MAR06101
   HCO3- [cytosol] + prostaglandin E2 [extracellular] => HCO3- [extracellular] + prostaglandin E2 [cytosol]
   Genes: SLCO1A2 or SLCO4A1 or SLCO2A1 or SLCO3A1 Closed in the default model.

313. MAR08935
   ATP [cytosol] + H2O [cytosol] + prostaglandin E2 [cytosol] => ADP [cytosol] + H+ [cytosol] + Pi [cytosol] + prostaglandin E2 [extracellular]
   Genes: ABCC4

314. MAR06102
   GSH [cytosol] + HCO3- [cytosol] + prostaglandin E2 [extracellular] => GSH [extracellular] + HCO3- [extracellular] + prostaglandin E2 [cytosol]
   Genes: SLCO1A2 and SLCO1B3
   Evidence: PMID 11076394, 11076396, 14579113 Closed in the default model.

315. Transport of Prostaglandin E2, Endoplasmatic Reticulum (MAR11366), EC 6.2.1.2
   prostaglandin E2 [endoplasmic reticulum] <=> prostaglandin E2 [cytosol]

316. MAR06120
   glutathionyl-leukotriene C4 [cytosol] + HCO3- [cytosol] + prostaglandin E2 [extracellular] => glutathionyl-leukotriene C4 [extracellular] + HCO3- [extracellular] + prostaglandin E2 [cytosol]
   Genes: SLCO1A2 and SLCO1B3
   Evidence: PMID 14579113, 11076396 Closed in the default model.

317. MAR06121
   HCO3- [cytosol] + prostaglandin E2 [extracellular] + S-glutathionyl-2-4-dinitrobenzene [cytosol] => HCO3- [extracellular] + prostaglandin E2 [cytosol] + S-glutathionyl-2-4-dinitrobenzene [extracellular]
   Genes: SLCO1A2 and SLCO1B3
   Evidence: PMID 14579113, 11076396 Closed in the default model.

318. MAR06122
   HCO3- [cytosol] + prostaglandin E2 [extracellular] + S-glutathionyl-ethacrynic acid [cytosol] => HCO3- [extracellular] + prostaglandin E2 [cytosol] + S-glutathionyl-ethacrynic acid [extracellular]
   Genes: SLCO1A2 and SLCO1B3
   Evidence: PMID 14579113, 11076396 Closed in the default model.

319. MAR06246
   prostaglandin E2 [extracellular] => prostaglandin E2 [cytosol]
   Genes: SLC22A2 or SLC22A3 or SLCO2A1 or SLC22A1 or SLCO3A1
   Evidence: PMID 12883891, 12856180, 11023036, 1554704, 18021224, 4553030, 793184, 8725559, 8781017, 12739169

320. MAR06104
   bilirubin-bisglucuronoside [extracellular] + GSH [cytosol] + HCO3- [cytosol] => bilirubin-bisglucuronoside [cytosol] + GSH [extracellular] + HCO3- [extracellular]
   Genes: SLCO1B1
   Evidence: PMID 11076394, 11076396, 14579113 Closed in the default model.

321. MAR06250
   bilirubin-bisglucuronoside [cytosol] <=> bilirubin-bisglucuronoside [extracellular]
   Genes: SLC22A10
   Evidence: PMID 12883891, 12856180, 11023036, 1554704, 18021224, 4553030, 793184, 8725559, 8781017, 12739169

322. MAR06136
   bilirubin-bisglucuronoside [extracellular] + glutathionyl-leukotriene C4 [cytosol] + HCO3- [cytosol] => bilirubin-bisglucuronoside [cytosol] + glutathionyl-leukotriene C4 [extracellular] + HCO3- [extracellular]
   Genes: SLCO1B1
   Evidence: PMID 14579113, 11076396 Closed in the default model.

323. Glucuronidated Compound Transport (MAR00089)
   bilirubin-bisglucuronoside [cytosol] <=> bilirubin-bisglucuronoside [endoplasmic reticulum]

324. MAR01895
   ATP [endoplasmic reticulum] + bilirubin-bisglucuronoside [endoplasmic reticulum] + H2O [endoplasmic reticulum] => ADP [endoplasmic reticulum] + bilirubin-bisglucuronoside [extracellular] + H+ [endoplasmic reticulum] + Pi [endoplasmic reticulum]
   Genes: ABCC2 or ABCC1 or ABCC3
   Evidence: PMID 16983557, 16847695 Closed in the default model.

325. MAR06137
   bilirubin-bisglucuronoside [extracellular] + HCO3- [cytosol] + S-glutathionyl-2-4-dinitrobenzene [cytosol] => bilirubin-bisglucuronoside [cytosol] + HCO3- [extracellular] + S-glutathionyl-2-4-dinitrobenzene [extracellular]
   Genes: SLCO1B1
   Evidence: PMID 14579113, 11076396 Closed in the default model.

326. MAR06138
   bilirubin-bisglucuronoside [extracellular] + HCO3- [cytosol] + S-glutathionyl-ethacrynic acid [cytosol] => bilirubin-bisglucuronoside [cytosol] + HCO3- [extracellular] + S-glutathionyl-ethacrynic acid [extracellular]
   Genes: SLCO1B1
   Evidence: PMID 14579113, 11076396 Closed in the default model.

327. MAR08631
   bilirubin-bisglucuronoside [extracellular] + HCO3- [cytosol] => bilirubin-bisglucuronoside [cytosol] + HCO3- [extracellular]
   Genes: SLCO1B1 Closed in the default model.

328. MAR06105
   GSH [cytosol] + HCO3- [cytosol] + thromboxane B2 [extracellular] => GSH [extracellular] + HCO3- [extracellular] + thromboxane B2 [cytosol]
   Genes: SLCO1B1
   Evidence: PMID 11076394, 11076396, 14579113 Closed in the default model.

329. MAR06253
   thromboxane B2 [cytosol] <=> thromboxane B2 [extracellular]
   Genes: SLC22A10
   Evidence: PMID 12883891, 12856180, 11023036, 1554704, 18021224, 4553030, 793184, 8725559, 8781017, 12739169

330. MAR06145
   glutathionyl-leukotriene C4 [cytosol] + HCO3- [cytosol] + thromboxane B2 [extracellular] => glutathionyl-leukotriene C4 [extracellular] + HCO3- [extracellular] + thromboxane B2 [cytosol]
   Genes: SLCO1B1
   Evidence: PMID 14579113, 11076396 Closed in the default model.

331. Transport of Thromboxane B2 (MAR01316)
   thromboxane B2 [cytosol] <=> thromboxane B2 [endoplasmic reticulum]

332. Transport of Thromboxane B2 (MAR10407)
   ATP [cytosol] + H2O [cytosol] + thromboxane B2 [cytosol] => ADP [cytosol] + H+ [cytosol] + Pi [cytosol] + thromboxane B2 [extracellular]
   Evidence: PMID 15070098 Closed in the default model.

333. MAR06146
   HCO3- [cytosol] + S-glutathionyl-2-4-dinitrobenzene [cytosol] + thromboxane B2 [extracellular] => HCO3- [extracellular] + S-glutathionyl-2-4-dinitrobenzene [extracellular] + thromboxane B2 [cytosol]
   Genes: SLCO1B1
   Evidence: PMID 14579113, 11076396 Closed in the default model.

334. MAR06147
   HCO3- [cytosol] + S-glutathionyl-ethacrynic acid [cytosol] + thromboxane B2 [extracellular] => HCO3- [extracellular] + S-glutathionyl-ethacrynic acid [extracellular] + thromboxane B2 [cytosol]
   Genes: SLCO1B1
   Evidence: PMID 14579113, 11076396 Closed in the default model.

335. MAR06106
   GSH [cytosol] + HCO3- [cytosol] + leukotriene E4 [extracellular] => GSH [extracellular] + HCO3- [extracellular] + leukotriene E4 [cytosol]
   Genes: SLCO1B1
   Evidence: PMID 11076394, 11076396, 14579113 Closed in the default model.

336. MAR01086
   leukotriene E4 [cytosol] <=> leukotriene E4 [extracellular]
   Genes: SLC22A10
   Evidence: PMID 12883891, 12856180, 11023036, 1554704, 18021224, 4553030, 793184, 8725559, 8781017, 12739169

337. MAR06154
   glutathionyl-leukotriene C4 [cytosol] + HCO3- [cytosol] + leukotriene E4 [extracellular] => glutathionyl-leukotriene C4 [extracellular] + HCO3- [extracellular] + leukotriene E4 [cytosol]
   Genes: SLCO1B1
   Evidence: PMID 14579113, 11076396 Closed in the default model.

338. MAR01286
   leukotriene E4 [cytosol] => leukotriene E4 [peroxisome]

339. MAR01089
   leukotriene E4 [cytosol] <=> leukotriene E4 [nucleus]

340. MAR06155
   HCO3- [cytosol] + leukotriene E4 [extracellular] + S-glutathionyl-2-4-dinitrobenzene [cytosol] => HCO3- [extracellular] + leukotriene E4 [cytosol] + S-glutathionyl-2-4-dinitrobenzene [extracellular]
   Genes: SLCO1B1
   Evidence: PMID 14579113, 11076396 Closed in the default model.

341. MAR06156
   HCO3- [cytosol] + leukotriene E4 [extracellular] + S-glutathionyl-ethacrynic acid [cytosol] => HCO3- [extracellular] + leukotriene E4 [cytosol] + S-glutathionyl-ethacrynic acid [extracellular]
   Genes: SLCO1B1
   Evidence: PMID 14579113, 11076396 Closed in the default model.

342. MAR06107
   bilirubin-monoglucuronoside [extracellular] + GSH [cytosol] + HCO3- [cytosol] => bilirubin-monoglucuronoside [cytosol] + GSH [extracellular] + HCO3- [extracellular]
   Genes: SLCO1B1
   Evidence: PMID 11076394, 11076396, 14579113 Closed in the default model.

343. MAR06258
   bilirubin-monoglucuronoside [cytosol] <=> bilirubin-monoglucuronoside [extracellular]
   Genes: SLC22A10
   Evidence: PMID 12883891, 12856180, 11023036, 1554704, 18021224, 4553030, 793184, 8725559, 8781017, 12739169

344. MAR06160
   bilirubin-monoglucuronoside [extracellular] + glutathionyl-leukotriene C4 [cytosol] + HCO3- [cytosol] => bilirubin-monoglucuronoside [cytosol] + glutathionyl-leukotriene C4 [extracellular] + HCO3- [extracellular]
   Genes: SLCO1B1
   Evidence: PMID 14579113, 11076396 Closed in the default model.

345. MAR08633
   ATP [cytosol] + bilirubin-monoglucuronoside [cytosol] + H2O [cytosol] => ADP [cytosol] + bilirubin-monoglucuronoside [extracellular] + H+ [cytosol] + Pi [cytosol]
   Genes: ABCC1

346. MAR06161
   bilirubin-monoglucuronoside [extracellular] + HCO3- [cytosol] + S-glutathionyl-2-4-dinitrobenzene [cytosol] => bilirubin-monoglucuronoside [cytosol] + HCO3- [extracellular] + S-glutathionyl-2-4-dinitrobenzene [extracellular]
   Genes: SLCO1B1
   Evidence: PMID 14579113, 11076396 Closed in the default model.

347. Glucuronidated Compound Transport (MAR00090)
   bilirubin-monoglucuronoside [cytosol] => bilirubin-monoglucuronoside [endoplasmic reticulum] Closed in the default model.

348. MAR01897
   ATP [endoplasmic reticulum] + bilirubin-monoglucuronoside [endoplasmic reticulum] + H2O [endoplasmic reticulum] => ADP [endoplasmic reticulum] + bilirubin-monoglucuronoside [extracellular] + H+ [endoplasmic reticulum] + Pi [endoplasmic reticulum]
   Genes: ABCC2 or ABCC1
   Evidence: PMID 16983557, 16847695 Closed in the default model.

349. MAR06162
   bilirubin-monoglucuronoside [extracellular] + HCO3- [cytosol] + S-glutathionyl-ethacrynic acid [cytosol] => bilirubin-monoglucuronoside [cytosol] + HCO3- [extracellular] + S-glutathionyl-ethacrynic acid [extracellular]
   Genes: SLCO1B1
   Evidence: PMID 14579113, 11076396 Closed in the default model.

350. MAR08632
   bilirubin-monoglucuronoside [extracellular] + HCO3- [cytosol] => bilirubin-monoglucuronoside [cytosol] + HCO3- [extracellular]
   Genes: SLCO1B3 or SLCO1B1 Closed in the default model.

351. MAR06108
   bilirubin [extracellular] + glutathionyl-leukotriene C4 [cytosol] + HCO3- [cytosol] => bilirubin [cytosol] + glutathionyl-leukotriene C4 [extracellular] + HCO3- [extracellular]
   Genes: SLCO1A2 and SLCO1B3
   Evidence: PMID 14579113, 11076396 Closed in the default model.

352. MAR06109
   bilirubin [extracellular] + HCO3- [cytosol] + S-glutathionyl-2-4-dinitrobenzene [cytosol] => bilirubin [cytosol] + HCO3- [extracellular] + S-glutathionyl-2-4-dinitrobenzene [extracellular]
   Genes: SLCO1A2 and SLCO1B3
   Evidence: PMID 14579113, 11076396 Closed in the default model.

353. MAR06243
   serotonin [cytosol] => serotonin [extracellular]
   Genes: SLC22A2 or SLC22A3 or SLC29A4 or SLC22A1
   Evidence: PMID 12883891 Closed in the default model.

354. MAR06244
   2 K+ [cytosol] + 2 Na+ [extracellular] + serotonin [extracellular] => 2 K+ [extracellular] + 2 Na+ [cytosol] + serotonin [cytosol]
   Genes: SLC6A4 Closed in the default model.

355. MAR09612
   Na+ [extracellular] + serotonin [extracellular] => Na+ [cytosol] + serotonin [cytosol] Closed in the default model.

356. Serotonin Transport by Ent4 (MAR09905)
   H+ [extracellular] + serotonin [extracellular] => H+ [cytosol] + serotonin [cytosol]
   Genes: SLC29A4 Closed in the default model.

357. MAR06241
   noradrenaline [cytosol] <=> noradrenaline [extracellular]
   Genes: SLC22A2 or SLC22A3 or SLC29A4 or SLC22A1
   Evidence: PMID 12883891

358. MAR06214
   GSH [cytosol] + HCO3- [cytosol] + noradrenaline [extracellular] => GSH [extracellular] + HCO3- [extracellular] + noradrenaline [cytosol]
   Genes: SLCO1A2 and SLCO1B3
   Evidence: PMID 14579113 Closed in the default model.

359. MAR07637
   2 ATP [cytosol] + 2 H2O [cytosol] + 3 noradrenaline [cytosol] => 2 ADP [cytosol] + 2 H+ [cytosol] + 3 noradrenaline [extracellular] + 2 Pi [cytosol]
   Genes: SLC18A1 or SLC18A2 Closed in the default model.

360. MAR06242
   2 Na+ [extracellular] + noradrenaline [extracellular] => 2 Na+ [cytosol] + noradrenaline [cytosol]
   Genes: SLC6A2 or SLC6A3 Closed in the default model.

361. Secretion of Noradrenaline  via Secretory Vesicle (ATP Driven) (MAR01555), EC 2.7.7.18
   ATP [cytosol] + H2O [cytosol] + noradrenaline [cytosol] => ADP [cytosol] + H+ [cytosol] + noradrenaline [extracellular] + Pi [cytosol]
   Genes: SLC18A1 or SLC18A2
   Evidence: PMID 12827358, 15383652 Closed in the default model.

362. MAR09615
   Na+ [extracellular] + noradrenaline [extracellular] => Na+ [cytosol] + noradrenaline [cytosol]
   Genes: SLC6A2 or SLC6A3 Closed in the default model.

363. MAR06530
   chloride [extracellular] + 2 sulfate [cytosol] => chloride [cytosol] + 2 sulfate [extracellular]
   Genes: SLC26A6

364. MAR07699
   2 Na+ [extracellular] + sulfate [extracellular] => 2 Na+ [cytosol] + sulfate [cytosol]
   Genes: SLC13A1 or SLC13A4 Closed in the default model.

365. MAR07770
   sulfate [cytosol] <=> sulfate [lysosome]

366. Active Transport (MAR02304), EC 4.1.3.6
   ATP [cytosol] + H2O [cytosol] + sulfate [cytosol] => ADP [cytosol] + H+ [cytosol] + Pi [cytosol] + sulfate [extracellular]
   Evidence: PMID 15297262 Closed in the default model.

367. MAR07700
   3 Na+ [extracellular] + sulfate [extracellular] => 3 Na+ [cytosol] + sulfate [cytosol]
   Genes: SLC13A1 Closed in the default model.

368. Transport of 5-Hydroxyindoleacetate (MAR09059)
   sulfate [cytosol] + 5-hydroxyindoleacetate [extracellular] <=> 5-hydroxyindoleacetate [cytosol] + sulfate [extracellular]
   Genes: SLC4A1

369. MAR08736
   oxalate [cytosol] + 2 sulfate [extracellular] => oxalate [extracellular] + 2 sulfate [cytosol]
   Genes: SLC26A6

370. MAR07902
   2 HCO3- [cytosol] + oxalate [extracellular] => 2 HCO3- [extracellular] + oxalate [cytosol]
   Genes: SLC26A3 or SLC26A1 or SLC26A2

371. MAR06531
   2 chloride [extracellular] + oxalate [cytosol] => 2 chloride [cytosol] + oxalate [extracellular]
   Genes: SLC26A6

372. MAR06331
   oxalate [cytosol] + Pi [mitochondria] => oxalate [mitochondria] + Pi [cytosol]
   Genes: SLC25A10
   Evidence: PMID 14598172, 10585886, 4424886, 4441366, 5099217, 8329439 Closed in the default model.

373. Transport of Quinolinic Acid (MAR09819)
   sulfate [cytosol] + quinolinate [extracellular] <=> quinolinate [cytosol] + sulfate [extracellular]
   Genes: SLC22A6

374. MAR09590
   2 H+ [extracellular] + sulfate [extracellular] => 2 H+ [cytosol] + sulfate [cytosol]
   Genes: SLC26A1 or SLC26A2 Closed in the default model.

375. Transport of Methylmalonate, Antiport with Sulphate (MAR10364)
   methylmalonate [cytosol] + sulfate [extracellular] => sulfate [cytosol] + methylmalonate [extracellular]
   Evidence: PMID 18213522 Closed in the default model.

376. Folate Transport by OATP (MAR09885)
   folate [extracellular] + HCO3- [cytosol] => folate [cytosol] + HCO3- [extracellular]
   Genes: SLCO1A2 or SLCO1B1 Closed in the default model.

377. MAR07685
   hydroxide [extracellular] + THF [cytosol] <=> hydroxide [cytosol] + THF [extracellular]
   Genes: SLC19A1
   Evidence: PMID 9602167

378. MAR07686
   hydroxide [cytosol] + thiamin-P [extracellular] <=> hydroxide [extracellular] + thiamin-P [cytosol]
   Genes: SLC19A1
   Evidence: PMID 9602167

379. MAR07687
   3 hydroxide [extracellular] + thiamin-PPP [cytosol] => 3 hydroxide [cytosol] + thiamin-PPP [extracellular]
   Genes: SLC19A1
   Evidence: PMID 9602167

380. MAR08745
   hydroxide [cytosol] + thiamin-P [mitochondria] => hydroxide [mitochondria] + thiamin-P [cytosol] Closed in the default model.

381. Thiamine Monophosphate Transport in via Anion Antiport (MAR01782)
   H2O [cytosol] + thiamin-P [extracellular] <=> H2O [extracellular] + thiamin-P [cytosol]
   Genes: SLC19A1
   Evidence: PMID 10542220, 14770311

382. Thiamine Monophosphate Transport, Mitochondrial (MAR01788)
   H2O [mitochondria] + thiamin-P [cytosol] <=> H2O [cytosol] + thiamin-P [mitochondria]
   Evidence: PMID 12014993, 9755848

383. Hydroxyprogesterone Transport, Antiport (MAR11647)
   20alpha-hydroxy-4-pregnen-3-one [extracellular] + hydroxide [cytosol] <=> 20alpha-hydroxy-4-pregnen-3-one [cytosol] + hydroxide [extracellular]
   Genes: SLC19A1
   Evidence: PMID 17687501

384. MAR07977
   20alpha-hydroxy-4-pregnen-3-one [cytosol] <=> 20alpha-hydroxy-4-pregnen-3-one [extracellular]

385. Hydroxyprogesterone Transport, Active (MAR11573)
   20alpha-hydroxy-4-pregnen-3-one [extracellular] + ATP [cytosol] + H2O [cytosol] + Na+ [extracellular] => 20alpha-hydroxy-4-pregnen-3-one [cytosol] + ADP [cytosol] + H+ [cytosol] + Na+ [cytosol] + Pi [cytosol]
   Evidence: PMID 14980004 Closed in the default model.

386. Transport of Trans-4-Coumarate, Extracellular (MAR11756)
   4-coumarate [cytosol] + hydroxide [extracellular] <=> hydroxide [cytosol] + 4-coumarate [extracellular]
   Genes: SLC22A11
   Evidence: PMID 21538853, 17229912

387. Transport by Rfc into Extracellular Space (MAR11805)
   hydroxide [cytosol] + 5,10-methylene-THF [extracellular] <=> 5,10-methylene-THF [cytosol] + hydroxide [extracellular]
   Genes: SLC19A1
   Evidence: PMID 12852262

388. MAR03950
   5,10-methylene-THF [cytosol] <=> 5,10-methylene-THF [mitochondria]

389. Transport by ABCa11 into Extracellular Space (MAR11809)
   5,10-methylene-THF [cytosol] + ATP [cytosol] + H2O [cytosol] => ADP [cytosol] + H+ [cytosol] + Pi [cytosol] + 5,10-methylene-THF [extracellular]
   Genes: ABCB4 or ABCC2 or ABCC1 or ABCC5 or ABCG2 or ABCC11 or ABCC4
   Evidence: PMID 21568705 Closed in the default model.

390. Transport by Pcet into Extracellular Space (MAR11787)
   H+ [extracellular] + 5,10-methylene-THF [extracellular] => 5,10-methylene-THF [cytosol] + H+ [cytosol]
   Genes: SLC46A1
   Evidence: PMID 24653705, 23609145 Closed in the default model.

391. Transport by Folr into Extracellular Space (MAR11800), EC 3.6.3.44
   5,10-methylene-THF [extracellular] => 5,10-methylene-THF [cytosol]
   Genes: FOLR1 or FOLR3 or FOLR2
   Evidence: PMID 21568705 Closed in the default model.

392. Tetrahydrofolate Transport via Anion Antiport (MAR01780)
   H2O [cytosol] + THF [extracellular] <=> H2O [extracellular] + THF [cytosol]
   Genes: SLC19A1
   Evidence: PMID 11375437, 14770311

393. MAR03952
   THF [cytosol] => THF [mitochondria] Closed in the default model.

394. MAR08134
   THF [cytosol] => THF [lysosome] Closed in the default model.

395. MAR06524
   chloride [extracellular] + Na+ [extracellular] => chloride [cytosol] + Na+ [cytosol]
   Genes: SLC12A3 Closed in the default model.

396. MAR06525
   chloride [extracellular] + HCO3- [cytosol] => chloride [cytosol] + HCO3- [extracellular]
   Genes: SLC4A1 or CELSR3 or SLC26A4 or SLC26A3 or SLC4A9 or SLC4A3 or SLC4A2 Closed in the default model.

397. MAR06526
   2 chloride [extracellular] + Na+ [extracellular] + NH4+ [extracellular] => 2 chloride [cytosol] + Na+ [cytosol] + NH4+ [cytosol]
   Genes: SLC12A2 or SLC12A1 Closed in the default model.

398. MAR06527
   chloride [extracellular] + NH4+ [extracellular] => chloride [cytosol] + NH4+ [cytosol]
   Genes: SLC12A7 or SLC12A4 or SLC12A6 Closed in the default model.

399. MAR06529
   chloride [extracellular] + 2 formate [cytosol] => chloride [cytosol] + 2 formate [extracellular]
   Genes: SLC26A4 Closed in the default model.

400. MAR06009
   2-hydroxybutyrate [cytosol] + formate [extracellular] => 2-hydroxybutyrate [extracellular] + formate [cytosol]
   Genes: SLC16A8 or SLC16A6 or SLC16A7 or SLC16A3 or SLC16A1 or SLC16A4 or SLC16A5
   Evidence: PMID 12739169 Closed in the default model.

401. MAR06016
   formate [cytosol] + pyruvate [extracellular] => formate [extracellular] + pyruvate [cytosol]
   Genes: SLC16A8 or SLC16A6 or SLC16A7 or SLC16A3 or SLC16A1 or SLC16A4 or SLC16A5
   Evidence: PMID 12739169 Closed in the default model.

402. MAR06038
   formate [extracellular] + L-lactate [cytosol] => formate [cytosol] + L-lactate [extracellular]
   Genes: SLC16A8 or SLC16A6 or SLC16A7 or SLC16A3 or SLC16A1 or SLC16A4 or SLC16A5
   Evidence: PMID 12739169 Closed in the default model.

403. MAR06037
   formate [cytosol] + propanoate [extracellular] => formate [extracellular] + propanoate [cytosol]
   Genes: SLC16A8 or SLC16A6 or SLC16A7 or SLC16A3 or SLC16A1 or SLC16A4 or SLC16A5
   Evidence: PMID 12739169 Closed in the default model.

404. MAR06041
   (R)-3-hydroxybutanoate [cytosol] + formate [extracellular] => (R)-3-hydroxybutanoate [extracellular] + formate [cytosol]
   Genes: SLC16A8 or SLC16A6 or SLC16A7 or SLC16A3 or SLC16A1 or SLC16A4 or SLC16A5
   Evidence: PMID 12739169 Closed in the default model.

405. MAR06040
   formate [cytosol] + retinoate [extracellular] => formate [extracellular] + retinoate [cytosol]
   Genes: SLC16A8 or SLC16A6 or SLC16A7 or SLC16A3 or SLC16A1 or SLC16A4 or SLC16A5
   Evidence: PMID 12739169 Closed in the default model.

406. MAR08722
   retinoate [cytosol] => retinoate [endoplasmic reticulum] Closed in the default model.

407. MAR08670
   2 chloride [extracellular] + formate [cytosol] => 2 chloride [cytosol] + formate [extracellular]
   Genes: SLC26A6

408. MAR04944
   formate [cytosol] <=> formate [mitochondria]
   Genes: SLC19A1
   Evidence: PMID 11300510, 16171773, 18288723, 3768436, 911815

409. MAR08871
   formate [cytosol] <=> formate [nucleus]

410. MAR04942
   formate [cytosol] <=> formate [endoplasmic reticulum]
   Genes: SLC19A1
   Evidence: PMID 11300510, 16171773, 18288723, 3768436, 911815

411. Propionate Transport, Diffusion (MAR01641)
   propanoate [cytosol] => propanoate [mitochondria]
   Evidence: PMID 8135845 Closed in the default model.

412. MAR06048
   butyrate [extracellular] + L-lactate [cytosol] <=> butyrate [cytosol] + L-lactate [extracellular]
   Genes: SLC16A8 or SLC16A6 or SLC16A7 or SLC16A3 or SLC16A1 or SLC16A4 or SLC16A5
   Evidence: PMID 12739169

413. MAR06051
   butyrate [cytosol] + retinoate [extracellular] => butyrate [extracellular] + retinoate [cytosol]
   Genes: SLC16A8 or SLC16A6 or SLC16A7 or SLC16A3 or SLC16A1 or SLC16A4 or SLC16A5
   Evidence: PMID 12739169 Closed in the default model.

414. MAR06046
   acetoacetate [cytosol] + butyrate [extracellular] => acetoacetate [extracellular] + butyrate [cytosol]
   Genes: SLC16A8 or SLC16A6 or SLC16A7 or SLC16A3 or SLC16A1 or SLC16A4 or SLC16A5
   Evidence: PMID 12739169 Closed in the default model.

415. Butyrate Mitochondrial Transport via Proton Symport, Reversible (MAR00097)
   butyrate [cytosol] + H+ [cytosol] <=> H+ [mitochondria] + butyrate [mitochondria]
   Genes: SLC16A1

416. Butyrate Transport via Proton Symport, Reversible (MAR11396)
   butyrate [extracellular] + H+ [extracellular] <=> butyrate [cytosol] + H+ [cytosol]
   Genes: SLC16A1
   Evidence: PMID 10510291, 11827462, 12739169, 7835905, 8476015, 9508842, 9649795, 9824713

417. MAR06052
   (R)-3-hydroxybutanoate [cytosol] + butyrate [extracellular] => (R)-3-hydroxybutanoate [extracellular] + butyrate [cytosol]
   Genes: SLC16A8 or SLC16A6 or SLC16A7 or SLC16A3 or SLC16A1 or SLC16A4 or SLC16A5
   Evidence: PMID 12739169 Closed in the default model.

418. Butyrate Transport by Smct1 (MAR09874)
   butyrate [extracellular] + Na+ [extracellular] => butyrate [cytosol] + Na+ [cytosol]
   Genes: SLC5A8 Closed in the default model.

419. MAR06050
   (R)-3-hydroxybutanoate [cytosol] + L-lactate [extracellular] => (R)-3-hydroxybutanoate [extracellular] + L-lactate [cytosol]
   Genes: SLC16A8 or SLC16A6 or SLC16A7 or SLC16A3 or SLC16A1 or SLC16A4 or SLC16A5
   Evidence: PMID 12739169 Closed in the default model.

420. MAR06042
   L-lactate [cytosol] + propanoate [extracellular] => L-lactate [extracellular] + propanoate [cytosol]
   Genes: SLC16A8 or SLC16A6 or SLC16A7 or SLC16A3 or SLC16A1 or SLC16A4 or SLC16A5
   Evidence: PMID 12739169 Closed in the default model.

421. MAR08515
   L-lactate [extracellular] + Na+ [extracellular] => L-lactate [cytosol] + Na+ [cytosol]
   Genes: SLC5A8 Closed in the default model.

422. MAR09622
   L-lactate [cytosol] + urate [extracellular] => L-lactate [extracellular] + urate [cytosol]
   Genes: SLC22A12 Closed in the default model.

423. Transport of 15-Keto-Prostaglandin F2A, Lactate Antiport (MAR09964), EC 3.1.1.4
   L-lactate [extracellular] + 15-Keto-Prostaglandin F2A [cytosol] <=> L-lactate [cytosol] + 15-Keto-Prostaglandin F2A [extracellular]
   Evidence: PMID 11997326

424. MAR05411
   H+ [cytosol] + L-lactate [cytosol] <=> H+ [mitochondria] + L-lactate [mitochondria]
   Genes: SLC16A1
   Evidence: PMID 12811560, 18305372

425. MAR03007
   H+ [cytosol] + L-lactate [cytosol] <=> H+ [peroxisome] + L-lactate [peroxisome]
   Genes: SLC16A1
   Evidence: PMID 12739169, 18305372

426. Lactate Transport (MAR08977)
   L-lactate [peroxisome] => L-lactate [cytosol]
   Evidence: PMID 17173541 Closed in the default model.

427. Transport of L-Lactate via Diffusion, Mitochondrial (MAR01485), EC 2.3.1.21
   L-lactate [cytosol] => L-lactate [mitochondria]
   Genes: AQP9
   Evidence: PMID 12096044, 16126913, 9733774 Closed in the default model.

428. Transport of Prostaglandin A2, Lactate Antiport (MAR10022)
   L-lactate [extracellular] + prostaglandin A2 [cytosol] <=> L-lactate [cytosol] + prostaglandin A2 [extracellular]
   Evidence: PMID 11997326

429. Transport of Prostaglandin J2, Lactate Antiport (MAR10134)
   L-lactate [extracellular] + prostaglandin J2 [cytosol] <=> L-lactate [cytosol] + prostaglandin J2 [extracellular]
   Evidence: PMID 11997326

430. Transport of Prostaglandin E3, Lactate Antiport (MAR10138)
   L-lactate [extracellular] + prostaglandin E3 [cytosol] <=> L-lactate [cytosol] + prostaglandin E3 [extracellular]
   Evidence: PMID 11997326

431. Transport of 6-Oxo-Prostaglandin F1Alpha, Lactate Antiport (MAR10152)
   6-oxo-prostaglandin F1alpha [cytosol] + L-lactate [extracellular] <=> L-lactate [cytosol] + 6-oxo-prostaglandin F1alpha [extracellular]
   Evidence: PMID 11997326

432. Transport of 15-Deoxy-Pgd2, Antiport with Lactate (MAR10168)
   15-deoxy-PGD2 [cytosol] + L-lactate [extracellular] <=> L-lactate [cytosol] + 15-deoxy-PGD2 [extracellular]
   Evidence: PMID 11997326

433. MAR06193
   glutathionyl-leukotriene C4 [cytosol] + HCO3- [cytosol] + prostaglandin E3 [extracellular] => glutathionyl-leukotriene C4 [extracellular] + HCO3- [extracellular] + prostaglandin E3 [cytosol]
   Genes: SLCO1B1
   Evidence: PMID 14579113, 11076396 Closed in the default model.

434. MAR06269
   prostaglandin E3 [cytosol] => prostaglandin E3 [extracellular]
   Evidence: PMID 12883891, 12856180, 11023036, 1554704, 18021224, 4553030, 793184, 8725559, 8781017, 12739169 Closed in the default model.

435. MAR06194
   HCO3- [cytosol] + prostaglandin E3 [extracellular] + S-glutathionyl-2-4-dinitrobenzene [cytosol] => HCO3- [extracellular] + prostaglandin E3 [cytosol] + S-glutathionyl-2-4-dinitrobenzene [extracellular]
   Genes: SLCO1B1
   Evidence: PMID 14579113, 11076396 Closed in the default model.

436. Transport of Prostaglandin E3, Intracellular (MAR10139)
   prostaglandin E3 [nucleus] <=> prostaglandin E3 [cytosol]

437. MAR06195
   HCO3- [cytosol] + prostaglandin E3 [extracellular] + S-glutathionyl-ethacrynic acid [cytosol] => HCO3- [extracellular] + prostaglandin E3 [cytosol] + S-glutathionyl-ethacrynic acid [extracellular]
   Genes: SLCO1B1
   Evidence: PMID 14579113, 11076396 Closed in the default model.

438. MAR06234
   GSH [cytosol] + HCO3- [cytosol] + prostaglandin E3 [extracellular] => GSH [extracellular] + HCO3- [extracellular] + prostaglandin E3 [cytosol]
   Genes: SLCO2A1
   Evidence: PMID 11076394, 11076396, 14579113 Closed in the default model.

439. MAR06166
   glutathionyl-leukotriene C4 [cytosol] + HCO3- [cytosol] + prostaglandin A2 [extracellular] => glutathionyl-leukotriene C4 [extracellular] + HCO3- [extracellular] + prostaglandin A2 [cytosol]
   Genes: SLCO1B1
   Evidence: PMID 14579113, 11076396 Closed in the default model.

440. MAR06260
   prostaglandin A2 [cytosol] => prostaglandin A2 [extracellular]
   Evidence: PMID 12883891, 12856180, 11023036, 1554704, 18021224, 4553030, 793184, 8725559, 8781017, 12739169 Closed in the default model.

441. MAR06167
   HCO3- [cytosol] + prostaglandin A2 [extracellular] + S-glutathionyl-2-4-dinitrobenzene [cytosol] => HCO3- [extracellular] + prostaglandin A2 [cytosol] + S-glutathionyl-2-4-dinitrobenzene [extracellular]
   Genes: SLCO1B1
   Evidence: PMID 14579113, 11076396 Closed in the default model.

442. MAR06168
   HCO3- [cytosol] + prostaglandin A2 [extracellular] + S-glutathionyl-ethacrynic acid [cytosol] => HCO3- [extracellular] + prostaglandin A2 [cytosol] + S-glutathionyl-ethacrynic acid [extracellular]
   Genes: SLCO1B1
   Evidence: PMID 14579113, 11076396 Closed in the default model.

443. MAR06225
   GSH [cytosol] + HCO3- [cytosol] + prostaglandin A2 [extracellular] => GSH [extracellular] + HCO3- [extracellular] + prostaglandin A2 [cytosol]
   Genes: SLCO2A1
   Evidence: PMID 11076394, 11076396, 14579113 Closed in the default model.

444. MAR05446
   ATP [cytosol] + H2O [cytosol] + urate [cytosol] => ADP [cytosol] + H+ [cytosol] + Pi [cytosol] + urate [extracellular]
   Genes: ABCC4
   Evidence: PMID 16586096

445. MAR09198
   urate [extracellular] => urate [cytosol]
   Genes: SLC2A9 Closed in the default model.

446. MAR04926
   H+ [cytosol] + pyruvate [cytosol] => H+ [mitochondria] + pyruvate [mitochondria]
   Genes: MPC1 or MPC2 or MPC1L
   Evidence: PMID 12739169, 18305372

447. MAR05426
   acetoacetate [cytosol] + pyruvate [mitochondria] => acetoacetate [mitochondria] + pyruvate [cytosol] Closed in the default model.

448. MAR04930
   H+ [cytosol] + pyruvate [cytosol] <=> H+ [peroxisome] + pyruvate [peroxisome]
   Genes: SLC16A8 or SLC16A6 or SLC16A7 or SLC16A3 or SLC16A1 or SLC16A4 or SLC16A5
   Evidence: PMID 12739169, 18305372

449. MAR06532
   2 chloride [extracellular] + HCO3- [cytosol] => 2 chloride [cytosol] + HCO3- [extracellular]
   Genes: SLC4A8 or SLC4A10 or SLC26A6 Closed in the default model.

450. MAR06534
   chloride [extracellular] + 2 HCO3- [cytosol] => chloride [cytosol] + 2 HCO3- [extracellular]
   Genes: SLC26A8 or SLC26A7 or SLC26A2 or SLC26A9 Closed in the default model.

451. MAR08671
   chloride [extracellular] + 2 iodide [cytosol] => chloride [cytosol] + 2 iodide [extracellular]
   Genes: SLC26A4

452. MAR06989
   iodide [extracellular] + Na+ [extracellular] => iodide [cytosol] + Na+ [cytosol]
   Genes: SLC5A5

453. MAR07739
   iodide [cytosol] => iodide [extracellular]
   Genes: SLC5A8 Closed in the default model.

454. MAR08924
   iodide [extracellular] + 2 Na+ [extracellular] => iodide [cytosol] + 2 Na+ [cytosol]
   Genes: SLC5A5

455. MAR06990
   iodide [cytosol] <=> iodide [endoplasmic reticulum]

456. MAR09591
   alanine [extracellular] + chloride [extracellular] + 2 Na+ [extracellular] => alanine [cytosol] + chloride [cytosol] + 2 Na+ [cytosol]
   Genes: SLC6A9 or SLC6A14 Closed in the default model.

457. MAR05458
   alanine [cytosol] + glycine [extracellular] <=> alanine [extracellular] + glycine [cytosol]
   Genes: SLC7A5 or SLC7A10 or SLC3A2
   Evidence: PMID 14770309, 14770310

458. MAR05077
   alanine [extracellular] => alanine [cytosol]
   Genes: (SLC7A8 and SLC3A2) or SLC7A2 or SLC7A5 or SLC36A1 or SLC7A10 or SLC7A1 or SLC43A1 or SLC7A7 or SLC7A3 or SLC43A2
   Evidence: PMID 12930836, 16288981, 911815, 10049700, 10574970, 11389679, 11557028, 11564694, 12824232, 14574404 Closed in the default model.

459. MAR05473
   alanine [cytosol] + glutamine [extracellular] <=> alanine [extracellular] + glutamine [cytosol]
   Genes: SLC7A5 or SLC7A10 or SLC3A2
   Evidence: PMID 14770309, 14770310

460. MAR05305
   alanine [extracellular] + Na+ [extracellular] => alanine [cytosol] + Na+ [cytosol]
   Genes: SLC7A2 or SLC6A15 or SLC1A5 or SLC38A1 or SLC1A4 or SLC38A2 or SLC38A4 or SLC7A1 or SLC7A3 or SLC6A19 or SLC6A14
   Evidence: PMID 12845534, 10823827, 11452978, 15632147 Closed in the default model.

461. MAR05474
   alanine [cytosol] + serine [extracellular] <=> alanine [extracellular] + serine [cytosol]
   Genes: SLC7A5
   Evidence: PMID 14770309, 14770310

462. MAR05307
   alanine [extracellular] + H+ [cytosol] + 2 Na+ [extracellular] => alanine [cytosol] + H+ [extracellular] + 2 Na+ [cytosol]
   Genes: SLC38A5 or SLC38A3 Closed in the default model.

463. MAR05475
   alanine [cytosol] + methionine [extracellular] <=> alanine [extracellular] + methionine [cytosol]
   Genes: SLC7A5
   Evidence: PMID 14770309, 14770310

464. MAR05476
   alanine [cytosol] + tryptophan [extracellular] <=> alanine [extracellular] + tryptophan [cytosol]
   Genes: SLC7A5
   Evidence: PMID 14770309, 14770310

465. MAR05477
   alanine [cytosol] + phenylalanine [extracellular] <=> alanine [extracellular] + phenylalanine [cytosol]
   Genes: SLC7A5
   Evidence: PMID 14770309, 14770310

466. MAR05478
   alanine [cytosol] + tyrosine [extracellular] <=> alanine [extracellular] + tyrosine [cytosol]
   Genes: SLC7A5
   Evidence: PMID 14770309, 14770310

467. MAR05479
   alanine [cytosol] + cysteine [extracellular] <=> alanine [extracellular] + cysteine [cytosol]
   Genes: SLC7A5
   Evidence: PMID 14770309, 14770310

468. MAR05480
   alanine [cytosol] + leucine [extracellular] <=> alanine [extracellular] + leucine [cytosol]
   Genes: SLC7A5
   Evidence: PMID 14770309, 14770310

469. MAR05481
   alanine [cytosol] + proline [extracellular] <=> alanine [extracellular] + proline [cytosol]
   Genes: SLC7A5
   Evidence: PMID 14770309, 14770310

470. MAR05482
   alanine [cytosol] + asparagine [extracellular] <=> alanine [extracellular] + asparagine [cytosol]
   Genes: SLC7A5
   Evidence: PMID 14770309, 14770310

471. MAR05483
   alanine [cytosol] + valine [extracellular] <=> alanine [extracellular] + valine [cytosol]
   Genes: SLC7A5
   Evidence: PMID 14770309, 14770310

472. MAR05484
   alanine [cytosol] + threonine [extracellular] <=> alanine [extracellular] + threonine [cytosol]
   Genes: SLC7A5
   Evidence: PMID 14770309, 14770310

473. MAR05485
   alanine [cytosol] + homoserine [extracellular] <=> alanine [extracellular] + homoserine [cytosol]
   Genes: SLC7A5
   Evidence: PMID 14770309, 14770310

474. MAR05486
   alanine [cytosol] + isoleucine [extracellular] <=> alanine [extracellular] + isoleucine [cytosol]
   Genes: SLC7A5
   Evidence: PMID 14770309, 14770310

475. MAR05602
   alanine [extracellular] + glycine [cytosol] + Na+ [extracellular] => alanine [cytosol] + glycine [extracellular] + Na+ [cytosol]
   Genes: SLC7A6 or SLC7A5
   Evidence: PMID 14770309, 14770310

476. MAR05587
   alanine [cytosol] + glycine [extracellular] + Na+ [extracellular] => alanine [extracellular] + glycine [cytosol] + Na+ [cytosol]
   Genes: SLC7A6 or SLC7A5
   Evidence: PMID 14770309, 14770310

477. MAR05603
   alanine [extracellular] + glutamine [cytosol] + Na+ [extracellular] => alanine [cytosol] + glutamine [extracellular] + Na+ [cytosol]
   Genes: SLC7A6 or SLC1A5
   Evidence: PMID 14770309, 14770310

478. MAR05618
   alanine [cytosol] + glutamine [extracellular] + Na+ [extracellular] => alanine [extracellular] + glutamine [cytosol] + Na+ [cytosol]
   Genes: SLC7A6 or SLC1A5
   Evidence: PMID 14770309, 14770310

479. MAR05604
   alanine [extracellular] + Na+ [extracellular] + serine [cytosol] => alanine [cytosol] + Na+ [cytosol] + serine [extracellular]
   Genes: SLC7A6 or SLC1A5 or SLC1A4
   Evidence: PMID 14770309, 14770310 Closed in the default model.

480. MAR05633
   alanine [cytosol] + Na+ [extracellular] + serine [extracellular] => alanine [extracellular] + Na+ [cytosol] + serine [cytosol]
   Genes: SLC7A6 or SLC1A5 or SLC1A4
   Evidence: PMID 14770309, 14770310 Closed in the default model.

481. MAR05605
   alanine [extracellular] + methionine [cytosol] + Na+ [extracellular] => alanine [cytosol] + methionine [extracellular] + Na+ [cytosol]
   Genes: SLC7A6 or SLC7A5
   Evidence: PMID 14770309, 14770310

482. MAR05648
   alanine [cytosol] + methionine [extracellular] + Na+ [extracellular] => alanine [extracellular] + methionine [cytosol] + Na+ [cytosol]
   Genes: SLC7A6 or SLC7A5
   Evidence: PMID 14770309, 14770310

483. MAR05606
   alanine [extracellular] + Na+ [extracellular] + tryptophan [cytosol] => alanine [cytosol] + Na+ [cytosol] + tryptophan [extracellular]
   Genes: SLC7A6 or SLC7A5
   Evidence: PMID 14770309, 14770310

484. MAR05663
   alanine [cytosol] + Na+ [extracellular] + tryptophan [extracellular] => alanine [extracellular] + Na+ [cytosol] + tryptophan [cytosol]
   Genes: SLC7A6 or SLC7A5
   Evidence: PMID 14770309, 14770310

485. MAR05607
   alanine [extracellular] + Na+ [extracellular] + phenylalanine [cytosol] => alanine [cytosol] + Na+ [cytosol] + phenylalanine [extracellular]
   Genes: SLC7A6 or SLC7A5
   Evidence: PMID 14770309, 14770310